Tyrosine metabolism - Aggregatibacter actinomycetemcomitans NUM4039
KEGG pathway aacn00350
Organism: Aggregatibacter actinomycetemcomitans NUM4039 (Prokaryotes > Bacteria > other Gammaproteobacteria > Aggregatibacter)
Derived from the reference map by orthology, which does not show that the pathway is active here.
Class: Metabolism > Amino acid metabolism

Reactions
L-Tyrosine <=> 3-(4-Hydroxyphenyl)pyruvate. L-Tyrosine + 2-Oxoglutarate <=> 3-(4-Hydroxyphenyl)pyruvate + L-Glutamate (R00734, EC 2.6.1.1, 2.6.1.9). Catalysed by aspartate aminotransferase: AANUM_1741; histidinol-phosphate aminotransferase: AANUM_1376, AANUM_1394.
L-Tyrosine <=> Phenol. L-Tyrosine + H2O <=> Phenol + Pyruvate + Ammonia (R00728, EC 4.1.99.2). Catalysed by tyrosine phenol-lyase: AANUM_2335.
3,4-Dihydroxyphenylethyleneglycol <=> 3,4-Dihydroxymandelaldehyde. 3,4-Dihydroxyphenylethyleneglycol + NAD+ <=> 3,4-Dihydroxymandelaldehyde + NADH + H+ (R04880, EC 1.1.1.1). Catalysed by S-(hydroxymethyl)glutathione dehydrogenase / alcohol dehydrogenase: AANUM_0855; acetaldehyde dehydrogenase / alcohol dehydrogenase: AANUM_1370.
